GCA_900637515.1 (dienerlab/2026_strain_course): THIAZOLE-SYN-GS1
Organism: an organism or community that the file does not name
3 reactions and 2 genes.

- H+ + Pyruvate + Glyceraldehyde3-phosphate → CO2 + 1-deoxy-D-xylulose5-phosphate in the cytosol. 1-Deoxy-D-xylulose-5-phosphate pyruvate-lyase (carboxylating) (EC 2.2.1.7), encoded by LR134375_1_314.
- L-Cysteine + a [ThiI sulfur-carrier protein]-L-cysteine → L-Alanine + a ThiI persulfide in the cytosol. RXN-9787 (EC 2.8.1.7), encoded by LR134375_1_833.
- 2 Reducedferredoxin + a ThiI persulfide + Adenylated-ThiS-Proteins → AMP + 2 Oxidizedferredoxin + a [ThiI sulfur-carrier protein]-L-cysteine + C-terminal Gly-NH-CH(2)-C(O)SH residue in the cytosol. RXN-9788 (EC 2.8.1.7), encoded by LR134375_1_833.